One subsystem of Saccharomyces cerevisiae_ActSeekN-O-2881.031673918169 (SandraCastilloPriego/CarveFungi), a genome-scale metabolic model of Saccharomyces cerevisiae: 14 reactions and 13 genes.
The model file names no subsystems; reactions are grouped by the subsystem or pathway that their identifiers have in BiGG, VMH, KEGG or MetaCyc, so a group may be only a fragment of its pathway.

1. D-Glucitol:NADP+ 1-oxidoreductase (1.1.1.21)
   alpha-D-glucose + H+ + NADPH(4-) => NADP(3-) + D-sorbitol  (cytosol)
   Genes: NP_011972.1
   KEGG R01787

2. ATP:D-mannose 6-phosphotransferase (2.7.1.1)
   dATP(4-) + D-mannose => dADP(3-) + H+ + alpha-D-mannose 6-phosphate(2-)  (cytosol)
   Genes: NP_116711.3 or NP_011261.1
   KEGG R01326

3. D-mannose-6-phosphate aldose-ketose-isomerase (5.3.1.8)
   beta-D-fructofuranose 6-phosphate(2-) <=> alpha-D-mannose 6-phosphate(2-)  (cytosol)
   Genes: NP_010918.1
   KEGG R01819

4. D-mannose 6-phosphate 1.6-phosphomutase (5.4.2.8)
   alpha-D-mannose 6-phosphate(2-) <=> alpha-D-mannose 1-phosphate(2-)  (cytosol)
   Genes: NP_116609.1
   KEGG R01818

5. GTP:D-mannose-1-phosphate guanylyltransferase (2.7.7.13)
   GTP(4-) + H+ + alpha-D-mannose 1-phosphate(2-) => GDP-alpha-D-mannose(2-) + diphosphate(3-)  (cytosol)
   Genes: NP_010228.1
   KEGG R00885

6. ATP:D-fructose 6-phosphotransferase (2.7.1.1|2.7.1.4)
   ATP(4-) + D-fructose => ADP(3-) + beta-D-fructofuranose 6-phosphate(2-) + H+  (cytosol)
   Genes: NP_116711.3 or NP_011261.1
   KEGG R00867

7. ATP:D-fructose-6-phosphate 2-phosphotransferase (2.7.1.105)
   ATP(4-) + beta-D-fructofuranose 6-phosphate(2-) => ADP(3-) + beta-D-fructofuranose 2,6-bisphosphate(4-) + H+  (cytosol)
   Genes: NP_012159.1 or NP_014505.1 or NP_012380.1
   KEGG R02732

8. D-Fructose-2.6-bisphosphate 2-phosphohydrolase (3.1.3.46), EC 3.1.3.54
   beta-D-fructofuranose 2,6-bisphosphate(4-) + H2O => beta-D-fructofuranose 6-phosphate(2-) + phosphate  (cytosol)
   Genes: NP_010769.3 or NP_012380.1
   KEGG R02731

9. ATP:D-mannose 6-phosphotransferase (2.7.1.1|2.7.1.7)
   ATP(4-) + D-mannose => ADP(3-) + H+ + alpha-D-mannose 6-phosphate(2-)  (cytosol)
   Genes: NP_116711.3 or NP_011261.1
   KEGG R01326

10. ATP:D-fructose 1-phosphotransferase (2.7.1.3)
   ATP(4-) + D-fructose => ADP(3-) + D-fructofuranose 1-phosphate(2-) + H+  (cytosol)
   KEGG R00866

11. D-fructose 1-phosphate D-glyceraldehyde-3-phosphate-lyase (4.1.2.13)
   D-fructofuranose 1-phosphate(2-) <=> glycerone phosphate + D-glyceraldehyde  (cytosol)
   Genes: NP_012863.1
   KEGG R02568

12. ATP:D-glyceraldehyde 3-phosphotransferase (2.7.1.28)
   ATP(4-) + D-glyceraldehyde => ADP(3-) + D-glyceraldehyde 3-phosphate(2-) + H+  (cytosol)
   Genes: NP_013641.1
   KEGG R01059

13. ATP:N-acetyl-D-glucosamine 6-phosphotransferase (2.7.1.59)
   N-acetyl-D-glucosamine + ATP(4-) => N-acetyl-D-glucosamine 6-phosphate + ADP(3-) + H+  (cytosol)
   Genes: NP_013551.1
   KEGG R01201

14. chitinase (3.2.1.14)
   Chitin monomer + H2O => N-acetyl-D-glucosamine  (lipid particle)
   KEGG R01206

Subsystem: Fructose and mannose metabolism